1441379.3 (emmamglass/PATHGENN): Selenocompound metabolism
Organism: Mycoplasmoides pneumoniae M29
3 reactions and 6 genes.
The model file names no subsystems; reactions are grouped by the subsystem or pathway that their identifiers have in BiGG, VMH, KEGG or MetaCyc, so a group may be only a fragment of its pathway.
The model names genes by KEGG entries, such as alus:STSP2_01044. These are probably homologs, not this organism's own genes.

reaction | equation | compartment | EC | gene rule | PMID
rxn23129_c: ATP:selenate adenylyltransferase | Selenate + ATP <=> PPi + Adenylylselenate | cytosol | 2.7.7.4 | alus:STSP2_01044 or bsym:CIT39_26695 or ppse:BN5_3491 or noa:BKM31_10935 | -
rxn32752_c: Hydrogen selenide:NADP+ oxidoreductase | Selenite + 3 NADPH + 4 H+ <=> Selenide + 3 H2O + 3 NADP | cytosol | 1.8.1.-, 1.8.1.9 | mpn:MPN240 or mkn:MKAN_27165 | -
rxn16213_c: methaneselenol:NADP+ oxidoreductase | Methylselenic acid + 2 NADPH + 3 H+ <=> Methaneselenol + 2 H2O + 2 NADP | cytosol | 1.8.1.9 | mpn:MPN240 or mkn:MKAN_27165 | -